One subsystem of Pseudomonas_E_sp__S36_bc31__testmultiplegenomes_RAST_fbamodel_SEED_model (TheMEMOLab/SalmonMicrobialGenomeAtlas_SMGA), a genome-scale metabolic model of an organism or community that the file does not name: 7 reactions and 13 genes.
The model file names no subsystems; reactions are grouped by the subsystem or pathway that their identifiers have in BiGG, VMH, KEGG or MetaCyc, so a group may be only a fragment of its pathway.

- Methylisocitrate <-> Pyruvate + Succinate in the cytosol_0. 2S 3R 3 hydroxybutane 1 2 3 tricarboxylate pyruvate lyase succinate forming (EC 4.1.3.30), encoded by Pseudomonas_E_sp._S36_bc31__testmultiplegenomes.RAST.CDS.2248.
- CoA + Propionyladenylate -> AMP + H+ + Propionyl-CoA in the cytosol_0. Propionyladenylate CoA propionyltransferase (EC 6.2.1.1, 6.2.1.17), encoded by Pseudomonas_E_sp._S36_bc31__testmultiplegenomes.RAST.CDS.5159 or Pseudomonas_E_sp._S36_bc31__testmultiplegenomes.RAST.CDS.5762.
- Phosphate + Propionyl-CoA <-> CoA + Propionyl phosphate in the cytosol_0. propanoyl CoA phosphate propanoyltransferase (EC 2.3.1.-, 2.3.1.222, 2.3.1.8), encoded by Pseudomonas_E_sp._S36_bc31__testmultiplegenomes.RAST.CDS.3211.
- H2O + Oxaloacetate + Propionyl-CoA -> CoA + H+ + 2-Methylcitrate in the cytosol_0. propanoyl CoA oxaloacetate C propanoyltransferase thioester hydrolysing 1 carboxyethyl forming (EC 2.3.3.5, 4.1.3.31), encoded by Pseudomonas_E_sp._S36_bc31__testmultiplegenomes.RAST.CDS.2247.
- 2-Methylcitrate <-> H2O + cis-2-Methylaconitate in the cytosol_0. 2-Hydroxybutane-1,2,3-tricarboxylate hydro-lyase (EC 4.2.1.79), encoded by Pseudomonas_E_sp._S36_bc31__testmultiplegenomes.RAST.CDS.2243.
- Methylisocitrate <-> H2O + cis-2-Methylaconitate in the cytosol_0. (2S,3R)-3-Hydroxybutane-1,2,3-tricarboxylate hydro-lyase (EC 4.2.1.99), encoded by Pseudomonas_E_sp._S36_bc31__testmultiplegenomes.RAST.CDS.1741.
- NADH + H+ + Propanal <-> NAD + Optal in the cytosol_0. Propane-1,3-diol:NAD+ 1-oxidoreductase (EC 1.1.1.1, 1.1.1.202), encoded by Pseudomonas_E_sp._S36_bc31__testmultiplegenomes.RAST.CDS.4840 or Pseudomonas_E_sp._S36_bc31__testmultiplegenomes.RAST.CDS.724 or Pseudomonas_E_sp._S36_bc31__testmultiplegenomes.RAST.CDS.1652 or Pseudomonas_E_sp._S36_bc31__testmultiplegenomes.RAST.CDS.6061 or Pseudomonas_E_sp._S36_bc31__testmultiplegenomes.RAST.CDS.1508 or Pseudomonas_E_sp._S36_bc31__testmultiplegenomes.RAST.CDS.2756.

Subsystem: Propanoate metabolism